Basal transcription factors - Thermococcus sp. 4557
KEGG pathway the03022
Organism: Thermococcus sp. 4557 (Prokaryotes > Archaea > Methanobacteriota > Thermococcus)
The steps and any description are KEGG's general ones. This genome's genes are matched to them by orthology.
Class: Genetic Information Processing > Transcription

## Genes
- tfb (GQS_09475): transcription initiation factor IIB [K03124]
- tfb (GQS_10040): transcription initiation factor IIB [K03124]
- GQS_04125: TATA box-binding protein, transcription initiation factor TFIID (tbp) [K03120]
- GQS_09040: transcription factor [K03120]
- GQS_08065: transcription initiation factor E subunit alpha [K03136]
- GQS_10350: ERCC2/XPD/Rad3-related DNA repair helicase [K10844; EC 5.6.2.3]
